Cysteine and methionine metabolism - Paenibacillus polymyxa SC2
KEGG pathway ppm00270
Organism: Paenibacillus polymyxa SC2 (Prokaryotes > Bacteria > Bacilli > Paenibacillus)
Projected from a reference pathway through KEGG orthologs, so not all of it need apply to this organism.
Class: Metabolism > Amino acid metabolism

Cysteine and methionine are sulfur-containing amino acids. Cysteine is synthesized from serine through different pathways in different organism groups. In bacteria and plants, cysteine is converted from serine (via acetylserine) by transfer of hydrogen sulfide. In animals, methionine-derived homocysteine is used as sulfur source and its condensation product with serine (cystathionine) is converted to cysteine. Cysteine is metabolized to pyruvate in multiple routes. Methionine is an essential amino acid, which animals cannot synthesize. In bacteria and plants, methionine is synthesized from aspartate. S-Adenosylmethionine (SAM), synthesized from methionine and ATP, is a methyl group donor in many important transfer reactions including DNA methylation for regulation of gene expression. SAM may also be used to regenerate methionine in the methionine salvage pathway.

Methionine salvage pathway (module M00034, complete in this genome):
1. L-Methionine => S-Adenosyl-L-methionine. Orthophosphate + Diphosphate + S-Adenosyl-L-methionine <=> ATP + L-Methionine + H2O (R00177, EC 2.5.1.6). Catalysed by S-adenosylmethionine synthetase: metK (PPSC2_23125).
2. S-Adenosyl-L-methionine => S-Adenosylmethioninamine. S-Adenosyl-L-methionine + H+ <=> S-Adenosylmethioninamine + CO2 (R00178, EC 4.1.1.50). Catalysed by S-adenosylmethionine decarboxylase: speD1 (PPSC2_06745), speD3 (PPSC2_19485).
3. S-Adenosylmethioninamine => 5'-Methylthioadenosine. S-Adenosylmethioninamine + Putrescine <=> 5'-Methylthioadenosine + Spermidine (R01920, EC 2.5.1.16). Catalysed by spermidine synthase: speE (PPSC2_00610).
4. 5'-Methylthioadenosine => 5-Methylthio-D-ribose. 5'-Methylthioadenosine + H2O <=> Adenine + 5-Methylthio-D-ribose (R01401, EC 3.2.2.9). Catalysed by adenosylhomocysteine nucleosidase: pfs (PPSC2_15615).
5. 5-Methylthio-D-ribose => S-Methyl-5-thio-D-ribose 1-phosphate. ATP + 5-Methylthio-D-ribose <=> ADP + S-Methyl-5-thio-D-ribose 1-phosphate (R04143, EC 2.7.1.100). Catalysed by 5-methylthioribose kinase: ykrT (PPSC2_07970).
  Alternative to steps 4-5: 5'-Methylthioadenosine => S-Methyl-5-thio-D-ribose 1-phosphate. 5'-Methylthioadenosine + Orthophosphate <=> Adenine + S-Methyl-5-thio-D-ribose 1-phosphate (R01402, EC 2.4.2.28). Catalysed by purine-nucleoside/S-methyl-5'-thioadenosine phosphorylase / adenosine deaminase: ylmD (PPSC2_16555).
6. S-Methyl-5-thio-D-ribose 1-phosphate <=> S-Methyl-5-thio-D-ribulose 1-phosphate (R04420, EC 5.3.1.23). Catalysed by methylthioribose-1-phosphate isomerase: iF2B (PPSC2_07965).
7. S-Methyl-5-thio-D-ribulose 1-phosphate => 2,3-Diketo-5-methylthiopentyl-1-phosphate. S-Methyl-5-thio-D-ribulose 1-phosphate <=> 2,3-Diketo-5-methylthiopentyl-1-phosphate + H2O (R07392, EC 4.2.1.109). Catalysed by methylthioribulose-1-phosphate dehydratase: ykrY (PPSC2_14335).
8. 2,3-Diketo-5-methylthiopentyl-1-phosphate <=> 2-Hydroxy-3-keto-5-methylthiopentenyl-1-phosphate (R07393, EC 5.3.2.5). Catalysed by 2,3-diketo-5-methylthiopentyl-1-phosphate enolase: ykrW (PPSC2_14325).
9. 2-Hydroxy-3-keto-5-methylthiopentenyl-1-phosphate => 1,2-Dihydroxy-5-(methylthio)pent-1-en-3-one. 2-Hydroxy-3-keto-5-methylthiopentenyl-1-phosphate + H2O <=> 1,2-Dihydroxy-5-(methylthio)pent-1-en-3-one + Orthophosphate (R07394, EC 3.1.3.87). Catalysed by 2-hydroxy-3-keto-5-methylthiopentenyl-1-phosphate phosphatase: ykrX (PPSC2_14330).
10. 1,2-Dihydroxy-5-(methylthio)pent-1-en-3-one => 4-Methylthio-2-oxobutanoic acid. 1,2-Dihydroxy-5-(methylthio)pent-1-en-3-one + Oxygen <=> 4-Methylthio-2-oxobutanoic acid + Formate (R07364, EC 1.13.11.54). Catalysed by 1,2-dihydroxy-3-keto-5-methylthiopentene dioxygenase: ykrZ (PPSC2_13705).
11. 4-Methylthio-2-oxobutanoic acid <=> L-Methionine. L-Glutamine + 4-Methylthio-2-oxobutanoic acid <=> 2-Oxoglutaramate + L-Methionine (R12507, EC 2.6.1.117). Catalysed by L-glutamine---4-(methylsulfanyl)-2-oxobutanoate aminotransferase: ykrV1 (PPSC2_14305), ykrV3 (PPSC2_18090).

Methionine biosynthesis, aspartate => homoserine => methionine (module M00017, complete in this genome):
1. L-Aspartate => 4-Phospho-L-aspartate. ATP + L-Aspartate <=> ADP + 4-Phospho-L-aspartate (R00480, EC 2.7.2.4). Catalysed by aspartate kinase: dapG (PPSC2_10165), lysC (PPSC2_15155).
2. 4-Phospho-L-aspartate => L-Aspartate 4-semialdehyde. L-Aspartate 4-semialdehyde + Orthophosphate + NADP+ <=> 4-Phospho-L-aspartate + NADPH + H+ (R02291, EC 1.2.1.11). Catalysed by aspartate-semialdehyde dehydrogenase: asd (PPSC2_10160).
3. L-Aspartate 4-semialdehyde <=> L-Homoserine. L-Homoserine + NAD+ <=> L-Aspartate 4-semialdehyde + NADH + H+ (R01773, EC 1.1.1.3). Catalysed by homoserine dehydrogenase: hom (PPSC2_19330). Alternatively: L-Homoserine + NADP+ <=> L-Aspartate 4-semialdehyde + NADPH + H+ (R01775, EC 1.1.1.3). Catalysed by homoserine dehydrogenase: hom.
4. L-Homoserine <=> O-Succinyl-L-homoserine. Succinyl-CoA + L-Homoserine <=> CoA + O-Succinyl-L-homoserine (R01777, EC 2.3.1.46). Catalysed by homoserine O-succinyltransferase/O-acetyltransferase: metA (PPSC2_07240).
5. O-Succinyl-L-homoserine => L-Cystathionine. O-Succinyl-L-homoserine + L-Cysteine <=> L-Cystathionine + Succinate (R03260, EC 2.5.1.48). Catalysed by cystathionine gamma-synthase: metC1 (PPSC2_07245).
6. From the product of step 3: L-Homoserine => O-Phospho-L-homoserine. ATP + L-Homoserine <=> ADP + O-Phospho-L-homoserine (R01771, EC 2.7.1.39). Catalysed by homoserine kinase: thrB (PPSC2_19325).
7. O-Phospho-L-homoserine => L-Cystathionine. Reaction R13363. No gene is listed for this step.
8. L-Cystathionine => L-Homocysteine. L-Cystathionine + H2O <=> L-Homocysteine + Ammonia + Pyruvate (R01286, EC 4.4.1.13). Catalysed by cysteine-S-conjugate beta-lyase: metC3 (PPSC2_07250).
9. L-Homocysteine => L-Methionine. 5-Methyltetrahydrofolate + L-Homocysteine <=> Tetrahydrofolate + L-Methionine (R00946, EC 2.1.1.13). Catalysed by 5-methyltetrahydrofolate--homocysteine methyltransferase: metH (PPSC2_13700); methionine synthase / methylenetetrahydrofolate reductase (NADH): yitJ (PPSC2_15475). Alternatively: 5-Methyltetrahydropteroyltri-L-glutamate + L-Homocysteine <=> Tetrahydropteroyltri-L-glutamate + L-Methionine (R04405, EC 2.1.1.14). Catalysed by 5-methyltetrahydropteroyltriglutamate--homocysteine methyltransferase: metE (PPSC2_23835).

Cysteine biosynthesis, serine => cysteine (module M00021, complete in this genome):
1. L-Serine <=> O-Acetyl-L-serine. L-Serine + Acetyl-CoA <=> O-Acetyl-L-serine + CoA (R00586, EC 2.3.1.30). Catalysed by serine O-acetyltransferase: cysE (PPSC2_22540).
2. O-Acetyl-L-serine + Hydrogen sulfide => L-Cysteine. O-Acetyl-L-serine + Hydrogen sulfide <=> L-Cysteine + Acetate (R00897, EC 2.5.1.47). Catalysed by cysteine synthase: cysK1 (PPSC2_00320), cysK3 (PPSC2_04685), cysK5 (PPSC2_15930).

Cysteine biosynthesis, methionine => cysteine (module M00609, partly present):
1. L-Methionine => S-Adenosyl-L-methionine. Reaction R00177 (metK), as in step 1 of module M00034.
2. S-Adenosyl-L-methionine => S-Adenosyl-L-homocysteine. Reaction R10404. No gene is listed for this step.
3. S-Adenosyl-L-homocysteine => S-Ribosyl-L-homocysteine. S-Adenosyl-L-homocysteine + H2O <=> S-Ribosyl-L-homocysteine + Adenine (R00194, EC 3.2.2.9). Catalysed by adenosylhomocysteine nucleosidase: pfs.
4. S-Ribosyl-L-homocysteine => L-Homocysteine. S-Ribosyl-L-homocysteine <=> (S)-4,5-Dihydroxypentane-2,3-dione + L-Homocysteine (R01291, EC 4.4.1.21). Catalysed by S-ribosylhomocysteine lyase: luxS (PPSC2_03025).
5. L-Homocysteine => L-Cystathionine. O-Acetyl-L-serine + L-Homocysteine <=> L-Cystathionine + Acetate (R10305, EC 2.5.1.134). Catalysed by cystathionine beta-synthase (O-acetyl-L-serine): cysM (PPSC2_11030).
6. L-Cystathionine <=> L-Cysteine. L-Cystathionine + H2O <=> L-Cysteine + Ammonia + 2-Oxobutanoate (R01001, EC 4.4.1.1). Catalysed by cystathionine gamma-lyase / homocysteine desulfhydrase: yrhB (PPSC2_11035).

Methionine degradation (module M00035, partly present):
1. L-Methionine => S-Adenosyl-L-methionine. Reaction R00177 (metK), as in step 1 of module M00034.
2. S-Adenosyl-L-methionine => S-Adenosyl-L-homocysteine. S-Adenosyl-L-methionine + DNA cytosine <=> S-Adenosyl-L-homocysteine + 5-Methylcytosine in DNA (R04858, EC 2.1.1.37). Catalysed by DNA (cytosine-5)-methyltransferase 1: PPSC2_27670, PPSC2_28705.
3. S-Adenosyl-L-homocysteine => L-Homocysteine. S-Adenosyl-L-homocysteine + H2O <=> Adenosine + L-Homocysteine (R00192, EC 3.13.2.1). Catalysed by adenosylhomocysteinase: ahcY (PPSC2_16660).
4. L-Serine + L-Homocysteine => L-Cystathionine. Reaction R01290. No gene is listed for this step.

Further reactions:
  Methanethiol => L-Methionine. O-Acetyl-L-homoserine + Methanethiol <=> L-Methionine + Acetate (R00651, EC 2.5.1.49). Catalysed by O-acetylhomoserine (thiol)-lyase: cysD (PPSC2_02820).
  5'-Methylthioadenosine => 5'-S-Methyl-5'-thioinosine. 5'-Methylthioadenosine + H2O <=> 5'-S-Methyl-5'-thioinosine + Ammonia (R09660, EC 3.5.4.31). Catalysed by 5-methylthioadenosine/S-adenosylhomocysteine deaminase: ssnA (PPSC2_14410).
  1,2-Dihydroxy-5-(methylthio)pent-1-en-3-one => 3-(Methylthio)propanoate. 1,2-Dihydroxy-5-(methylthio)pent-1-en-3-one + Oxygen <=> 3-(Methylthio)propanoate + Formate + CO (R07363, EC 1.13.11.53). Catalysed by 1,2-dihydroxy-3-keto-5-methylthiopentene dioxygenase: ykrZ.
  L-Homocysteine => L-Methionine. S-Methyl-L-methionine + L-Homocysteine <=> 2 L-Methionine (R11063, EC 2.1.1.10). Catalysed by homocysteine S-methyltransferase: mmuM (PPSC2_24755).
  S-Inosyl-L-homocysteine => S-Adenosyl-L-homocysteine. S-Adenosyl-L-homocysteine + H2O <=> S-Inosyl-L-homocysteine + Ammonia (R00193, EC 3.5.4.28). Catalysed by 5-methylthioadenosine/S-adenosylhomocysteine deaminase: ssnA.
  L-Homoserine => O-Acetyl-L-homoserine. Acetyl-CoA + L-Homoserine <=> CoA + O-Acetyl-L-homoserine (R01776, EC 2.3.1.31). Catalysed by homoserine O-succinyltransferase/O-acetyltransferase: metA.
  O-Acetyl-L-homoserine => L-Homocysteine. O-Acetyl-L-homoserine + Hydrogen sulfide <=> L-Homocysteine + Acetate (R01287, EC 2.5.1.49). Catalysed by O-acetylhomoserine (thiol)-lyase: cysD.
  O-Acetyl-L-homoserine => L-Homocysteine. O-Acetyl-L-homoserine + Thiosulfate + Thioredoxin + H+ <=> L-Homocysteine + Sulfite + Thioredoxin disulfide + Acetate (R02026). Catalysed by cystathionine gamma-synthase: metC1; O-acetylhomoserine (thiol)-lyase: cysD.
  O-Acetyl-L-homoserine => L-Cystathionine. O-Acetyl-L-homoserine + L-Cysteine <=> L-Cystathionine + Acetate (R03217, EC 2.5.1.48). Catalysed by cystathionine gamma-synthase: metC1.
  O-Succinyl-L-homoserine => 2-Oxobutanoate. O-Succinyl-L-homoserine + H2O <=> 2-Oxobutanoate + Succinate + Ammonia (R00999, EC 2.5.1.48). Catalysed by cystathionine gamma-synthase: metC1.
  2-Oxobutanoate <=> (S)-2-Aminobutanoate. (S)-2-Aminobutanoate + 2-Oxoglutarate <=> 2-Oxobutanoate + L-Glutamate (R10991, EC 2.6.1.42). Catalysed by branched-chain amino acid aminotransferase: ilvE (PPSC2_19315).
  O-Succinyl-L-homoserine => L-Homocysteine. O-Succinyl-L-homoserine + Hydrogen sulfide <=> L-Homocysteine + Succinate (R01288, EC 2.5.1.48). Catalysed by cystathionine gamma-synthase: metC1.
  L-Cysteine <=> Pyruvate. L-Cysteine + H2O <=> Hydrogen sulfide + Pyruvate + Ammonia (R00782, EC 4.4.1.1, 4.4.1.13). Catalysed by cysteine-S-conjugate beta-lyase: metC3; cystathionine gamma-lyase / homocysteine desulfhydrase: yrhB.
  Mercaptopyruvate => 3-Mercaptolactate. 3-Mercaptolactate + NAD+ <=> Mercaptopyruvate + NADH + H+ (R03104, EC 1.1.1.27). Catalysed by L-lactate dehydrogenase: ldh1 (PPSC2_02485), ldh3 (PPSC2_13220).
  Mercaptopyruvate => Pyruvate. Mercaptopyruvate + Thioredoxin <=> Hydrogen sulfide + Pyruvate + Thioredoxin disulfide (R03105, EC 2.8.1.2). Catalysed by thiosulfate/3-mercaptopyruvate sulfurtransferase: TST (PPSC2_17490).
  L-Cystine => Thiocysteine. L-Cystine + H2O <=> Pyruvate + Ammonia + Thiocysteine (R02408, EC 4.4.1.1, 4.4.1.13). Catalysed by cysteine-S-conjugate beta-lyase: metC3; cystathionine gamma-lyase / homocysteine desulfhydrase: yrhB.
  L-Serine => Dehydroalanine. L-Serine <=> Dehydroalanine + H2O (R00590, EC 4.3.1.17). Catalysed by L-serine dehydratase: sdhA1 (PPSC2_02160), sdhB1 (PPSC2_02165).
  O-Phospho-L-serine <=> 3-Phosphonooxypyruvate. O-Phospho-L-serine + 2-Oxoglutarate <=> 3-Phosphonooxypyruvate + L-Glutamate (R04173, EC 2.6.1.52). Catalysed by phosphoserine aminotransferase: serC (PPSC2_07330).
  3-Phosphonooxypyruvate <=> 3-Phospho-D-glycerate. 3-Phospho-D-glycerate + NAD+ <=> 3-Phosphonooxypyruvate + NADH + H+ (R01513, EC 1.1.1.95). Catalysed by D-3-phosphoglycerate dehydrogenase / 2-oxoglutarate reductase: serA3 (PPSC2_14770).
  O-Phospho-L-serine => L-Cysteine. O-Phospho-L-serine + Hydrogen sulfide <=> L-Cysteine + Orthophosphate (R07274, EC 2.5.1.47). Catalysed by cysteine synthase: cysK1, cysK3, cysK5.
  L-Methionine S-oxide => L-Methionine. L-Methionine + Thioredoxin disulfide + H2O <=> L-Methionine S-oxide + Thioredoxin (R02025, EC 1.8.4.14). Catalysed by L-methionine (R)-S-oxide reductase: yebR (PPSC2_03735).
  (2R)-3-Sulfolactate <=> 3-Sulfopyruvate. (2R)-3-Sulfolactate + NAD+ <=> 3-Sulfopyruvate + NADH + H+ (R07136, EC 1.1.1.37). Catalysed by malate dehydrogenase: mdh (PPSC2_08310).

Other genes on the map:
  PPSC2_11545: spermidine synthase

Modules complete in this genome:
  Cysteine biosynthesis, serine => cysteine (M00021)
  Methionine salvage pathway (M00034)
  Methionine biosynthesis, aspartate => homoserine => methionine (M00017)
